Transporters pathway in an organism or community that the file does not name (part 1 of 9)
Subsystem of model_Cauris2020 (icakin/Candidas), a genome-scale metabolic model of an organism or community that the file does not name. It holds 1035 reactions.

reaction | equation | compartment | EC | gene rule | PMID
2-Oxobutanoate (Mito) <=> 2-Oxobutanoate (Cyto) | C00109_2-Oxobutanoate [mitochondria] <=> C00109_2-Oxobutanoate [cytoplasmic] | several | - | - | -
(R)-Pantoate (Mito) <=> (R)-Pantoate (Cyto) | C00522_(R)-Pantoate [mitochondria] <=> C00522_(R)-Pantoate [cytoplasmic] | several | - | - | -
Adenosine-3-5-biphosphate (Mito) <=> Adenosine-3-5-biphosphate (Cyto) | C00054_Adenosine 3',5'-bisphosphate [mitochondria] <=> C00054_Adenosine 3',5'-bisphosphate [cytoplasmic] | several | - | - | -
Glycolaldehyde (cyto) <=> Glycolaldehyde (Extr) | C00266_Glycolaldehyde [cytoplasmic] <=> C00266_Glycolaldehyde [extracellular] | several | - | - | -
2-Methylbutanal (Mito) <=> 2-Methylbutanal (Cyto) | C02223_2-Methylbutanal [mitochondria] <=> C02223_2-Methylbutanal [cytoplasmic] | several | - | - | -
Maltose (extr) => Maltose (cyto) | C00208_Maltose [extracellular] => C00208_Maltose [cytoplasmic] | several | - | - | -
CMP (Mito) + CTP (Cyto) => CMP (Cyto) + CTP (Mito) | C00055_CMP [mitochondria] + C00063_CTP [cytoplasmic] => C00063_CTP [mitochondria] + C00055_CMP [cytoplasmic] | several | - | - | -
1.0 Thiamin monophosphate (extr) + 1.0 CMP (cyto) => 1.0 Thiamin monophosphate (cyto) + 1.0 CMP (extr) | C01081_Thiamin monophosphate [extracellular] + C00055_CMP [cytoplasmic] => C01081_Thiamin monophosphate [cytoplasmic] + C00055_CMP [extracellular] | several | - | - | -
1.0 Thiamin monophosphate (cyto) + 1.0 dTDP (extr) => 1.0 Thiamin monophosphate (extr) + 1.0 dTDP (cyto) | C00363_dTDP [extracellular] + C01081_Thiamin monophosphate [cytoplasmic] => C01081_Thiamin monophosphate [extracellular] + C00363_dTDP [cytoplasmic] | several | - | - | -
1.0 dTTP (extr) + 1.0 dTDP (cyto) => 1.0 dTDP (extr) + 1.0 dTTP (cyto) | C00459_dTTP [extracellular] + C00363_dTDP [cytoplasmic] => C00363_dTDP [extracellular] + C00459_dTTP [cytoplasmic] | several | - | - | -
1.0 CTP (cyto) + 1.0 dTDP (extr) => 1.0 dTDP (cyto) + 1.0 CTP (extr) | C00363_dTDP [extracellular] + C00063_CTP [cytoplasmic] => C00063_CTP [extracellular] + C00363_dTDP [cytoplasmic] | several | - | - | -
1.0 UTP (extr) + 1.0 dTDP (cyto) => 1.0 dTDP (extr) + 1.0 UTP (cyto) | C00075_UTP [extracellular] + C00363_dTDP [cytoplasmic] => C00363_dTDP [extracellular] + C00075_UTP [cytoplasmic] | several | - | - | -
1.0 Thiamin monophosphate (extr) + 1.0 UTP (cyto) => 1.0 Thiamin monophosphate (cyto) + 1.0 UTP (extr) | C00075_UTP [cytoplasmic] + C01081_Thiamin monophosphate [extracellular] => C01081_Thiamin monophosphate [cytoplasmic] + C00075_UTP [extracellular] | several | - | - | -
1.0 CTP (cyto) + 1.0 UTP (extr) => 1.0 CTP (extr) + 1.0 UTP (cyto) | C00075_UTP [extracellular] + C00063_CTP [cytoplasmic] => C00075_UTP [cytoplasmic] + C00063_CTP [extracellular] | several | - | - | -
1.0 dTTP (cyto) + 1.0 UTP (extr) => 1.0 dTTP (extr) + 1.0 UTP (cyto) | C00459_dTTP [cytoplasmic] + C00075_UTP [extracellular] => C00459_dTTP [extracellular] + C00075_UTP [cytoplasmic] | several | - | - | -
1.0 dTTP (extr) + 1.0 dAMP (cyto) => 1.0 dAMP (extr) + 1.0 dTTP (cyto) | C00459_dTTP [extracellular] + C00360_dAMP [cytoplasmic] => C00360_dAMP [extracellular] + C00459_dTTP [cytoplasmic] | several | - | - | -
1.0 dTDP (extr) + 1.0 dTTP (cyto) => 1.0 dTTP (extr) + 1.0 dTDP (cyto) | C00363_dTDP [extracellular] + C00459_dTTP [cytoplasmic] => C00459_dTTP [extracellular] + C00363_dTDP [cytoplasmic] | several | - | - | -
1.0 Thiamin monophosphate (extr) + 1.0 dTDP (cyto) => 1.0 Thiamin monophosphate (cyto) + 1.0 dTDP (extr) | C01081_Thiamin monophosphate [extracellular] + C00363_dTDP [cytoplasmic] => C00363_dTDP [extracellular] + C01081_Thiamin monophosphate [cytoplasmic] | several | - | - | -
1.0 Thiamin monophosphate (cyto) + 1.0 UTP (extr) => 1.0 Thiamin monophosphate (extr) + 1.0 UTP (cyto) | C01081_Thiamin monophosphate [cytoplasmic] + C00075_UTP [extracellular] => C00075_UTP [cytoplasmic] + C01081_Thiamin monophosphate [extracellular] | several | - | - | -
1.0 Thiamin monophosphate (extr) + 1.0 dUMP (cyto) => 1.0 Thiamin monophosphate (cyto) + 1.0 dUMP (extr) | C00365_dUMP [cytoplasmic] + C01081_Thiamin monophosphate [extracellular] => C01081_Thiamin monophosphate [cytoplasmic] + C00365_dUMP [extracellular] | several | - | - | -
1.0 Thiamin monophosphate (cyto) + 1.0 dTTP (extr) => 1.0 Thiamin monophosphate (extr) + 1.0 dTTP (cyto) | C00459_dTTP [extracellular] + C01081_Thiamin monophosphate [cytoplasmic] => C00459_dTTP [cytoplasmic] + C01081_Thiamin monophosphate [extracellular] | several | - | - | -
1.0 Thiamin monophosphate (extr) + 1.0 dTTP (cyto) => 1.0 Thiamin monophosphate (cyto) + 1.0 dTTP (extr) | C00459_dTTP [cytoplasmic] + C01081_Thiamin monophosphate [extracellular] => C00459_dTTP [extracellular] + C01081_Thiamin monophosphate [cytoplasmic] | several | - | - | -
1.0 dCMP (cyto) + 1.0 dTTP (extr) => 1.0 dCMP (extr) + 1.0 dTTP (cyto) | C00459_dTTP [extracellular] + C00239_dCMP [cytoplasmic] => C00459_dTTP [cytoplasmic] + C00239_dCMP [extracellular] | several | - | - | -
1.0 dTTP (extr) + 1.0 dTMP (cyto) => 1.0 dTMP (extr) + 1.0 dTTP (cyto) | C00459_dTTP [extracellular] + C00364_dTMP [cytoplasmic] => C00459_dTTP [cytoplasmic] + C00364_dTMP [extracellular] | several | - | - | -
1.0 CTP (cyto) + 1.0 dTTP (extr) => 1.0 dTTP (cyto) + 1.0 CTP (extr) | C00459_dTTP [extracellular] + C00063_CTP [cytoplasmic] => C00459_dTTP [cytoplasmic] + C00063_CTP [extracellular] | several | - | - | -
1.0 dTTP (extr) + 1.0 dUMP (cyto) => 1.0 dUMP (extr) + 1.0 dTTP (cyto) | C00459_dTTP [extracellular] + C00365_dUMP [cytoplasmic] => C00459_dTTP [cytoplasmic] + C00365_dUMP [extracellular] | several | - | - | -
1.0 Thiamin monophosphate (extr) + 1.0 UDP (cyto) => 1.0 Thiamin monophosphate (cyto) + 1.0 UDP (extr) | C01081_Thiamin monophosphate [extracellular] + C00015_UDP [cytoplasmic] => C01081_Thiamin monophosphate [cytoplasmic] + C00015_UDP [extracellular] | several | - | - | -
1.0 Thiamin monophosphate (extr) + 1.0 dUDP (cyto) => 1.0 Thiamin monophosphate (cyto) + 1.0 dUDP (extr) | C01081_Thiamin monophosphate [extracellular] + C01346_dUDP [cytoplasmic] => C01081_Thiamin monophosphate [cytoplasmic] + C01346_dUDP [extracellular] | several | - | - | -
1.0 Thiamin monophosphate (extr) + 1.0 Uracil (cyto) => 1.0 Thiamin monophosphate (cyto) + 1.0 Uracil (extr) | C00106_Uracil [cytoplasmic] + C01081_Thiamin monophosphate [extracellular] => C00106_Uracil [extracellular] + C01081_Thiamin monophosphate [cytoplasmic] | several | - | - | -
1.0 Uracil (extr) + 1.0 H+ (extr) <=> 1.0 Uracil (cyto) + 1.0 H+ (cyto) | C00106_Uracil [extracellular] + C00080_H+ [extracellular] <=> C00106_Uracil [cytoplasmic] + C00080_H+ [cytoplasmic] | several | - | - | -
1.0 L-Glutamate 5-semialdehyde (extr) + 1.0 H+ (extr) <=> 1.0 L-Glutamate 5-semialdehyde (cyto) + 1.0 H+ (cyto) | C01165_L-Glutamate 5-semialdehyde [extracellular] + C00080_H+ [extracellular] <=> C01165_L-Glutamate 5-semialdehyde [cytoplasmic] + C00080_H+ [cytoplasmic] | several | - | - | -
1.0 (S)-2-Aminobutanoate (cyto) + 1.0 H+ (cyto) => 1.0 (S)-2-Aminobutanoate (extr) + 1.0 H+ (extr) | C02356_(S)-2-Aminobutanoate [cytoplasmic] + C00080_H+ [cytoplasmic] => C02356_(S)-2-Aminobutanoate [extracellular] + C00080_H+ [extracellular] | several | - | - | -
1.0 beta-D-Glucose (extr) + 1.0 H+ (extr) => 1.0 H+ (cyto) + 1.0 beta-D-Glucose (cyto) | C00080_H+ [extracellular] + C00221_beta-D-Glucose [extracellular] => C00221_beta-D-Glucose [cytoplasmic] + C00080_H+ [cytoplasmic] | several | - | - | -
1.0 S-Alkyl-L-cysteine (extr) + 1.0 H+ (extr) <=> 1.0 S-Alkyl-L-cysteine (cyto) + 1.0 H+ (cyto) | C00080_H+ [extracellular] + C02749_S-Alkyl-L-cysteine [extracellular] <=> C00080_H+ [cytoplasmic] + C02749_S-Alkyl-L-cysteine [cytoplasmic] | several | - | - | -
1.0 Cys-Gly (cyto) + 1.0 H+ (cyto) => 1.0 Cys-Gly (extr) + 1.0 H+ (extr) | C01419_Cys-Gly [cytoplasmic] + C00080_H+ [cytoplasmic] => C01419_Cys-Gly [extracellular] + C00080_H+ [extracellular] | several | - | - | -
1.0 Tetrahydrofolate (extr) + 1.0 H+ (extr) => 1.0 H+ (cyto) + 1.0 Tetrahydrofolate (cyto) | C00101_Tetrahydrofolate [extracellular] + C00080_H+ [extracellular] => C00101_Tetrahydrofolate [cytoplasmic] + C00080_H+ [cytoplasmic] | several | - | - | -
1.0 Peptide diphthamide (extr) + 1.0 H+ (extr) <=> 1.0 H+ (cyto) + 1.0 Peptide diphthamide (cyto) | C02872_Peptide diphthamide [extracellular] + C00080_H+ [extracellular] <=> C02872_Peptide diphthamide [cytoplasmic] + C00080_H+ [cytoplasmic] | several | - | - | -
1.0 UMP (cyto) + 1.0 H+ (extr) <=> 1.0 UMP (extr) + 1.0 H+ (cyto) | C00080_H+ [extracellular] + C00105_UMP [cytoplasmic] <=> C00080_H+ [cytoplasmic] + C00105_UMP [extracellular] | several | - | - | -
1.0 Spermidine (cyto) + 1.0 H+ (extr) <=> 1.0 H+ (cyto) + 1.0 Spermidine (extr) | C00315_Spermidine [cytoplasmic] + C00080_H+ [extracellular] <=> C00315_Spermidine [extracellular] + C00080_H+ [cytoplasmic] | several | - | - | -
1.0 beta-Alanyl-N(pi)-methyl-L-histidine (cyto) + 1.0 H+ (cyto) => 1.0 beta-Alanyl-N(pi)-methyl-L-histidine (extr) + 1.0 H+ (extr) | C01262_beta-Alanyl-N(pi)-methyl-L-histidine [cytoplasmic] + C00080_H+ [cytoplasmic] => C01262_beta-Alanyl-N(pi)-methyl-L-histidine [extracellular] + C00080_H+ [extracellular] | several | - | - | -
1.0 D-Glucose (extr) + 1.0 H+ (extr) => 1.0 D-Glucose (cyto) + 1.0 H+ (cyto) | C00080_H+ [extracellular] + C00031_D-Glucose [extracellular] => C00080_H+ [cytoplasmic] + C00031_D-Glucose [cytoplasmic] | several | - | - | -
1.0 D-Glucose (extr) <=> 1.0 D-Glucose (cyto) | C00031_D-Glucose [extracellular] <=> C00031_D-Glucose [cytoplasmic] | several | - | - | -
1.0 D-Glucose (cyto) => 1.0 D-Glucose (extr) | C00031_D-Glucose [cytoplasmic] => C00031_D-Glucose [extracellular] | several | - | - | -
1.0 D-Glucose (extr) => 1.0 D-Glucose (cyto) | C00031_D-Glucose [extracellular] => C00031_D-Glucose [cytoplasmic] | several | - | - | -
1.0 S-Adenosyl-L-methionine (cyto) + 1.0 H+ (cyto) => 1.0 S-Adenosyl-L-methionine (extr) + 1.0 H+ (extr) | C00019_S-Adenosyl-L-methionine [cytoplasmic] + C00080_H+ [cytoplasmic] => C00019_S-Adenosyl-L-methionine [extracellular] + C00080_H+ [extracellular] | several | - | - | -
1.0 S-Adenosyl-L-methionine (extr) => 1.0 S-Adenosyl-L-methionine (cyto) | C00019_S-Adenosyl-L-methionine [extracellular] => C00019_S-Adenosyl-L-methionine [cytoplasmic] | several | - | - | -
1.0 S-Adenosyl-L-methionine (extr) + 1.0 H+ (extr) <=> 1.0 S-Adenosyl-L-methionine (cyto) + 1.0 H+ (cyto) | C00019_S-Adenosyl-L-methionine [extracellular] + C00080_H+ [extracellular] <=> C00019_S-Adenosyl-L-methionine [cytoplasmic] + C00080_H+ [cytoplasmic] | several | - | - | -
S-Adenosyl-L-Methionine (Cyto) <=> S-Adenosyl-L-Methionine (Mito) | C00019_S-Adenosyl-L-methionine [cytoplasmic] <=> C00019_S-Adenosyl-L-methionine [mitochondria] | several | - | - | -
1.0 L-Threonine (cyto) + 1.0 H+ (extr) <=> 1.0 H+ (cyto) + 1.0 L-Threonine (extr) | C00188_L-Threonine [cytoplasmic] + C00080_H+ [extracellular] <=> C00188_L-Threonine [extracellular] + C00080_H+ [cytoplasmic] | several | - | - | -
1.0 gamma-L-Glutamyl-L-cysteine (cyto) + 1.0 H+ (cyto) => 1.0 gamma-L-Glutamyl-L-cysteine (extr) + 1.0 H+ (extr) | C00080_H+ [cytoplasmic] + C00669_gamma-L-Glutamyl-L-cysteine [cytoplasmic] => C00080_H+ [extracellular] + C00669_gamma-L-Glutamyl-L-cysteine [extracellular] | several | - | - | -
1.0 D-Alanine (extr) + 1.0 H+ (extr) => 1.0 D-Alanine (cyto) + 1.0 H+ (cyto) | C00133_D-Alanine [extracellular] + C00080_H+ [extracellular] => C00133_D-Alanine [cytoplasmic] + C00080_H+ [cytoplasmic] | several | - | - | -
1.0 L-Proline (extr) + 1.0 H+ (extr) <=> 1.0 L-Proline (cyto) + 1.0 H+ (cyto) | C00148_L-Proline [extracellular] + C00080_H+ [extracellular] <=> C00148_L-Proline [cytoplasmic] + C00080_H+ [cytoplasmic] | several | - | - | -
1.0 D-Arginine (cyto) + 1.0 H+ (cyto) => 1.0 D-Arginine (extr) + 1.0 H+ (extr) | C00080_H+ [cytoplasmic] + C00792_D-Arginine [cytoplasmic] => C00080_H+ [extracellular] + C00792_D-Arginine [extracellular] | several | - | - | -
1.0 L-Methionine (extr) + 1.0 H+ (extr) => 1.0 H+ (cyto) + 1.0 L-Methionine (cyto) | C00073_L-Methionine [extracellular] + C00080_H+ [extracellular] => C00080_H+ [cytoplasmic] + C00073_L-Methionine [cytoplasmic] | several | - | - | -
1.0 L-Methionine (extr) + 1.0 H+ (extr) <=> 1.0 H+ (cyto) + 1.0 L-Methionine (cyto) | C00073_L-Methionine [extracellular] + C00080_H+ [extracellular] <=> C00080_H+ [cytoplasmic] + C00073_L-Methionine [cytoplasmic] | several | - | - | -
1.0 H+ (cyto) + 1.0 L-Methionine (cyto) => 1.0 L-Methionine (extr) + 1.0 H+ (extr) | C00080_H+ [cytoplasmic] + C00073_L-Methionine [cytoplasmic] => C00073_L-Methionine [extracellular] + C00080_H+ [extracellular] | several | - | - | -
1.0 L-Methionine (extr) => 1.0 L-Methionine (cyto) | C00073_L-Methionine [extracellular] => C00073_L-Methionine [cytoplasmic] | several | - | - | -
L-Methionine (Cyto) <=> L-Methionine (Mito) | C00073_L-Methionine [cytoplasmic] <=> C00073_L-Methionine [mitochondria] | several | - | - | -
1.0 Riboflavin (extr) + 1.0 H+ (extr) => 1.0 Riboflavin (cyto) + 1.0 H+ (cyto) | C00255_Riboflavin [extracellular] + C00080_H+ [extracellular] => C00255_Riboflavin [cytoplasmic] + C00080_H+ [cytoplasmic] | several | - | - | -
2.0 Selenate (cyto) + 1.0 H+ (extr) <=> 2.0 Selenate (extr) + 1.0 H+ (cyto) | 2 C05697_Selenate [cytoplasmic] + C00080_H+ [extracellular] <=> 2 C05697_Selenate [extracellular] + C00080_H+ [cytoplasmic] | several | - | - | -
1.0 H2O (cyto) + 1.0 ATP (cyto) + 1.0 H+ (cyto) + 1.0 4-Hydroxy-3-polyprenylbenzoate (extr) => 1.0 ADP (cyto) + 1.0 4-Hydroxy-3-polyprenylbenzoate (cyto) + 1.0 Orthophosphate (cyto) + 1.0 H+ (extr) | C05848_4-Hydroxy-3-polyprenylbenzoate [extracellular] + C00002_ATP [cytoplasmic] + C00080_H+ [cytoplasmic] + C00001 [cytoplasmic] => C00008_ADP [cytoplasmic] + C05848_4-Hydroxy-3-polyprenylbenzoate [cytoplasmic] + C00009_Orthophosphate [cytoplasmic] + C00080_H+ [extracellular] | several | - | - | -
1.0 ADP (cyto) + 1.0 AMP (extr) => 1.0 AMP (cyto) + 1.0 ADP (extr) | C00008_ADP [cytoplasmic] + C00020_AMP [extracellular] => C00008_ADP [extracellular] + C00020_AMP [cytoplasmic] | several | - | - | -
1.0 ATP (cyto) + 1.0 ADP (extr) => 1.0 ATP (extr) + 1.0 ADP (cyto) | C00008_ADP [extracellular] + C00002_ATP [cytoplasmic] => C00008_ADP [cytoplasmic] + C00002_ATP [extracellular] | several | - | - | -
1.0 ATP (extr) + 1.0 H+ (cyto) => 1.0 ATP (cyto) + 1.0 H+ (extr) | C00002_ATP [extracellular] + C00080_H+ [cytoplasmic] => C00002_ATP [cytoplasmic] + C00080_H+ [extracellular] | several | - | - | -
1.0 H2O (cyto) + 1.0 ATP (cyto) + 1.0 4alpha-Methylzymosterol (extr) => 1.0 ADP (cyto) + 1.0 Orthophosphate (cyto) + 1.0 4alpha-Methylzymosterol (cyto) | C05103_4alpha-Methylzymosterol [extracellular] + C00002_ATP [cytoplasmic] + C00001 [cytoplasmic] => C05103_4alpha-Methylzymosterol [cytoplasmic] + C00008_ADP [cytoplasmic] + C00009_Orthophosphate [cytoplasmic] | several | - | - | -
ATP (mito) + ADP (cyto) => ATP (cyto) + ADP (mito) | C00002_ATP [mitochondria] + C00008_ADP [cytoplasmic] => C00008_ADP [mitochondria] + C00002_ATP [cytoplasmic] | several | - | - | -
1.0 H2O (cyto) + 1.0 Carnosine (cyto) + 1.0 ATP (cyto) => 1.0 Carnosine (extr) + 1.0 ADP (cyto) + 1.0 Orthophosphate (cyto) | C00386_Carnosine [cytoplasmic] + C00002_ATP [cytoplasmic] + C00001 [cytoplasmic] => C00008_ADP [cytoplasmic] + C00386_Carnosine [extracellular] + C00009_Orthophosphate [cytoplasmic] | several | - | - | -
Malate (Cyto) + Orthophosphate (Mito) <=> Malate (Mito) + Orthophosphate (Cyto) | C00009_Orthophosphate [mitochondria] + C00149_(S)-Malate [cytoplasmic] <=> C00149_(S)-Malate [mitochondria] + C00009_Orthophosphate [cytoplasmic] | several | - | - | -
2.0 Orthophosphate (cyto) + 1.0 H+ (extr) <=> 1.0 H+ (cyto) + 2.0 Orthophosphate (extr) | 2 C00009_Orthophosphate [cytoplasmic] + C00080_H+ [extracellular] <=> 2 C00009_Orthophosphate [extracellular] + C00080_H+ [cytoplasmic] | several | - | - | -
1.0 Orthophosphate (extr) => 1.0 Orthophosphate (cyto) | C00009_Orthophosphate [extracellular] => C00009_Orthophosphate [cytoplasmic] | several | - | - | -
1.0 (S)-Malate (extr) + 1.0 Orthophosphate (cyto) => 1.0 (S)-Malate (cyto) + 1.0 Orthophosphate (extr) | C00009_Orthophosphate [cytoplasmic] + C00149_(S)-Malate [extracellular] => C00009_Orthophosphate [extracellular] + C00149_(S)-Malate [cytoplasmic] | several | - | - | -
1.0 Oxaloacetate (cyto) + 1.0 Orthophosphate (extr) => 1.0 Oxaloacetate (extr) + 1.0 Orthophosphate (cyto) | C00036_Oxaloacetate [cytoplasmic] + C00009_Orthophosphate [extracellular] => C00036_Oxaloacetate [extracellular] + C00009_Orthophosphate [cytoplasmic] | several | - | - | -
Orthophosphate (cyto) <=> Orthophosphate (mito) | C00009_Orthophosphate [cytoplasmic] <=> C00009_Orthophosphate [mitochondria] | several | - | - | -
1.0 Orthophosphate (extr) + 1.0 Sulfate (cyto) <=> 1.0 Sulfate (extr) + 1.0 Orthophosphate (cyto) | C00059_Sulfate [cytoplasmic] + C00009_Orthophosphate [extracellular] <=> C00059_Sulfate [extracellular] + C00009_Orthophosphate [cytoplasmic] | several | - | - | -
Orthophosphate (Extr) <=> Orthophosphate (Cyto) | C00009_Orthophosphate [extracellular] <=> C00009_Orthophosphate [cytoplasmic] | several | - | - | -
1.0 Orthophosphate (extr) + 1.0 H+ (extr) <=> 1.0 H+ (cyto) + 1.0 Orthophosphate (cyto) | C00009_Orthophosphate [extracellular] + C00080_H+ [extracellular] <=> C00080_H+ [cytoplasmic] + C00009_Orthophosphate [cytoplasmic] | several | - | - | -
1.0 Adenylyl sulfate (extr) + 1.0 Orthophosphate (cyto) <=> 1.0 Adenylyl sulfate (cyto) + 1.0 Orthophosphate (extr) | C00224_Adenylyl sulfate [extracellular] + C00009_Orthophosphate [cytoplasmic] <=> C00009_Orthophosphate [extracellular] + C00224_Adenylyl sulfate [cytoplasmic] | several | - | - | -
1.0 Orthophosphate (cyto) <=> 1.0 Orthophosphate (extr) | C00009_Orthophosphate [cytoplasmic] <=> C00009_Orthophosphate [extracellular] | several | - | - | -
1.0 Orthophosphate (extr) + 1.0 H+ (extr) => 1.0 H+ (cyto) + 1.0 Orthophosphate (cyto) | C00009_Orthophosphate [extracellular] + C00080_H+ [extracellular] => C00080_H+ [cytoplasmic] + C00009_Orthophosphate [cytoplasmic] | several | - | - | -
1.0 Fumarate (extr) + 1.0 Orthophosphate (cyto) => 1.0 Fumarate (cyto) + 1.0 Orthophosphate (extr) | C00009_Orthophosphate [cytoplasmic] + C00122_Fumarate [extracellular] => C00009_Orthophosphate [extracellular] + C00122_Fumarate [cytoplasmic] | several | - | - | -
1.0 Orthophosphate (extr) + 1.0 Sulfate (cyto) => 1.0 Sulfate (extr) + 1.0 Orthophosphate (cyto) | C00059_Sulfate [cytoplasmic] + C00009_Orthophosphate [extracellular] => C00059_Sulfate [extracellular] + C00009_Orthophosphate [cytoplasmic] | several | - | - | -
1.0 Orthophosphate (cyto) + 1.0 3'-Phosphoadenylyl sulfate (extr) => 1.0 3'-Phosphoadenylyl sulfate (cyto) + 1.0 Orthophosphate (extr) | C00009_Orthophosphate [cytoplasmic] + C00053_3'-Phosphoadenylyl sulfate [extracellular] => C00009_Orthophosphate [extracellular] + C00053_3'-Phosphoadenylyl sulfate [cytoplasmic] | several | - | - | -
1.0 Orthophosphate (cyto) + 1.0 L-Aspartate (extr) => 1.0 L-Aspartate (cyto) + 1.0 Orthophosphate (extr) | C00049_L-Aspartate [extracellular] + C00009_Orthophosphate [cytoplasmic] => C00049_L-Aspartate [cytoplasmic] + C00009_Orthophosphate [extracellular] | several | - | - | -
L-Aspartate (Mito) + Glutamate (Cyto) <=> L-Aspartate (Cyto) + GLutamate (Mito) | C00049_L-Aspartate [mitochondria] + C00302_Glutamate [cytoplasmic] <=> C00049_L-Aspartate [cytoplasmic] + C00302_Glutamate [mitochondria] | several | - | - | -
1.0 L-Aspartate (cyto) + 1.0 H+ (extr) => 1.0 H+ (cyto) + 1.0 L-Aspartate (extr) | C00049_L-Aspartate [cytoplasmic] + C00080_H+ [extracellular] => C00049_L-Aspartate [extracellular] + C00080_H+ [cytoplasmic] | several | - | - | -
1.0 L-Aspartate (extr) => 1.0 L-Aspartate (cyto) | C00049_L-Aspartate [extracellular] => C00049_L-Aspartate [cytoplasmic] | several | - | - | -
1.0 L-Aspartate (extr) + 1.0 H+ (extr) <=> 1.0 L-Aspartate (cyto) + 1.0 H+ (cyto) | C00049_L-Aspartate [extracellular] + C00080_H+ [extracellular] <=> C00049_L-Aspartate [cytoplasmic] + C00080_H+ [cytoplasmic] | several | - | - | -
L-Aspartate (Cyto) <=> L-Aspartate (Mito) | C00049_L-Aspartate [mitochondria] + C00080_H+ [mitochondria] <=> C00049_L-Aspartate [cytoplasmic] + C00080_H+ [cytoplasmic] | several | - | - | -
1.0 L-Aspartate (cyto) + 1.0 H+ (cyto) => 1.0 L-Aspartate (extr) + 1.0 H+ (extr) | C00049_L-Aspartate [cytoplasmic] + C00080_H+ [cytoplasmic] => C00049_L-Aspartate [extracellular] + C00080_H+ [extracellular] | several | - | - | -
1.0 L-Aspartate (extr) + 1.0 H+ (extr) => 1.0 L-Aspartate (cyto) + 1.0 H+ (cyto) | C00049_L-Aspartate [extracellular] + C00080_H+ [extracellular] => C00049_L-Aspartate [cytoplasmic] + C00080_H+ [cytoplasmic] | several | - | - | -
1.0 Creatine (cyto) + 1.0 H+ (cyto) => 1.0 Creatine (extr) + 1.0 H+ (extr) | C00300_Creatine [cytoplasmic] + C00080_H+ [cytoplasmic] => C00300_Creatine [extracellular] + C00080_H+ [extracellular] | several | - | - | -
1.0 L-Histidine (cyto) + 1.0 H+ (extr) => 1.0 L-Histidine (extr) + 1.0 H+ (cyto) | C00080_H+ [extracellular] + C00135_L-Histidine [cytoplasmic] => C00135_L-Histidine [extracellular] + C00080_H+ [cytoplasmic] | several | - | - | -
1.0 beta-Alanine (extr) + 1.0 H+ (extr) <=> 1.0 beta-Alanine (cyto) + 1.0 H+ (cyto) | C00080_H+ [extracellular] + C00099_beta-Alanine [extracellular] <=> C00080_H+ [cytoplasmic] + C00099_beta-Alanine [cytoplasmic] | several | - | - | -
1.0 L-Tryptophan (extr) + 1.0 H+ (extr) <=> 1.0 H+ (cyto) + 1.0 L-Tryptophan (cyto) | C00078_L-Tryptophan [extracellular] + C00080_H+ [extracellular] <=> C00078_L-Tryptophan [cytoplasmic] + C00080_H+ [cytoplasmic] | several | - | - | -
L-Tryptophan (Mito) + H+ (Mito) <=> L-Tryptophan (Cyto) + H+ (Cyto) | C00078_L-Tryptophan [mitochondria] + C00080_H+ [mitochondria] <=> C00078_L-Tryptophan [cytoplasmic] + C00080_H+ [cytoplasmic] | several | - | - | -
1.0 H+ (cyto) + 1.0 L-Tryptophan (cyto) => 1.0 L-Tryptophan (extr) + 1.0 H+ (extr) | C00078_L-Tryptophan [cytoplasmic] + C00080_H+ [cytoplasmic] => C00078_L-Tryptophan [extracellular] + C00080_H+ [extracellular] | several | - | - | -
1.0 L-Tryptophan (extr) => 1.0 L-Tryptophan (cyto) | C00078_L-Tryptophan [extracellular] => C00078_L-Tryptophan [cytoplasmic] | several | - | - | -
1.0 L-Tryptophan (extr) + 1.0 H+ (extr) => 1.0 H+ (cyto) + 1.0 L-Tryptophan (cyto) | C00078_L-Tryptophan [extracellular] + C00080_H+ [extracellular] => C00078_L-Tryptophan [cytoplasmic] + C00080_H+ [cytoplasmic] | several | - | - | -
1.0 Pyridoxine phosphate (extr) + 1.0 H+ (extr) <=> 1.0 H+ (cyto) + 1.0 Pyridoxine phosphate (cyto) | C00627_Pyridoxine phosphate [extracellular] + C00080_H+ [extracellular] <=> C00080_H+ [cytoplasmic] + C00627_Pyridoxine phosphate [cytoplasmic] | several | - | - | -
1.0 H2O (cyto) + 1.0 1-Alkyl-sn-glycero-3-phosphate (extr) + 1.0 ATP (cyto) + 1.0 H+ (cyto) => 1.0 1-Alkyl-sn-glycero-3-phosphate (cyto) + 1.0 ADP (cyto) + 1.0 Orthophosphate (cyto) + 1.0 H+ (extr) | C00002_ATP [cytoplasmic] + C00080_H+ [cytoplasmic] + C03968_1-Alkyl-sn-glycero-3-phosphate [extracellular] + C00001 [cytoplasmic] => C00008_ADP [cytoplasmic] + C00009_Orthophosphate [cytoplasmic] + C00080_H+ [extracellular] + C03968_1-Alkyl-sn-glycero-3-phosphate [cytoplasmic] | several | - | - | -
1.0 Pyruvate (extr) + 1.0 H+ (extr) => 1.0 Pyruvate (cyto) + 1.0 H+ (cyto) | C00022_Pyruvate [extracellular] + C00080_H+ [extracellular] => C00022_Pyruvate [cytoplasmic] + C00080_H+ [cytoplasmic] | several | - | - | -
Pyruvate (Cyto) + H+ (Cyto) <=> Pyruvate (Mito) + H+ (Mito) | C00022_Pyruvate [cytoplasmic] + C00080_H+ [cytoplasmic] <=> C00080_H+ [mitochondria] + C00022_Pyruvate [mitochondria] | several | - | - | -
Guanosine (Cyto) + H+ (Cyto) <=> Guanosine (Mito) H+ (Mito) | C00387_Guanosine [cytoplasmic] + C00080_H+ [cytoplasmic] <=> C00387_Guanosine [mitochondria] + C00080_H+ [mitochondria] | several | - | - | -
L-Valine (Mito) + H+ (Mito) <=> L-Valine (Cyto) + H+ (Cyto) | C00080_H+ [mitochondria] + C00183_L-Valine [mitochondria] <=> C00183_L-Valine [cytoplasmic] + C00080_H+ [cytoplasmic] | several | - | - | -
1.0 5,10-Methylenetetrahydromethanopterin (extr) + 1.0 H+ (extr) <=> 1.0 5,10-Methylenetetrahydromethanopterin (cyto) + 1.0 H+ (cyto) | C00080_H+ [extracellular] + C04377_5,10-Methylenetetrahydromethanopterin [extracellular] <=> C04377_5,10-Methylenetetrahydromethanopterin [cytoplasmic] + C00080_H+ [cytoplasmic] | several | - | - | -
1.0 L-Isoleucine (extr) + 1.0 H+ (extr) <=> 1.0 L-Isoleucine (cyto) + 1.0 H+ (cyto) | C00080_H+ [extracellular] + C00407_L-Isoleucine [extracellular] <=> C00080_H+ [cytoplasmic] + C00407_L-Isoleucine [cytoplasmic] | several | - | - | -
1.0 H+ (cyto) + 1.0 O-Phospho-L-homoserine (cyto) => 1.0 O-Phospho-L-homoserine (extr) + 1.0 H+ (extr) | C01102_O-Phospho-L-homoserine [cytoplasmic] + C00080_H+ [cytoplasmic] => C01102_O-Phospho-L-homoserine [extracellular] + C00080_H+ [extracellular] | several | - | - | -
1.0 Pyridoxamine phosphate (extr) + 1.0 H+ (extr) => 1.0 Pyridoxamine phosphate (cyto) + 1.0 H+ (cyto) | C00080_H+ [extracellular] + C00647_Pyridoxamine phosphate [extracellular] => C00080_H+ [cytoplasmic] + C00647_Pyridoxamine phosphate [cytoplasmic] | several | - | - | -
1.0 H+ (cyto) + 1.0 L-Aspartate 4-semialdehyde (cyto) => 1.0 L-Aspartate 4-semialdehyde (extr) + 1.0 H+ (extr) | C00441_L-Aspartate 4-semialdehyde [cytoplasmic] + C00080_H+ [cytoplasmic] => C00441_L-Aspartate 4-semialdehyde [extracellular] + C00080_H+ [extracellular] | several | - | - | -
1.0 Dihydrofolate (extr) + 1.0 H+ (extr) => 1.0 H+ (cyto) + 1.0 Dihydrofolate (cyto) | C00415_Dihydrofolate [extracellular] + C00080_H+ [extracellular] => C00415_Dihydrofolate [cytoplasmic] + C00080_H+ [cytoplasmic] | several | - | - | -
1.0 S-Adenosyl-L-homocysteine (extr) + 1.0 H+ (extr) <=> 1.0 S-Adenosyl-L-homocysteine (cyto) + 1.0 H+ (cyto) | C00080_H+ [extracellular] + C00021_S-Adenosyl-L-homocysteine [extracellular] <=> C00080_H+ [cytoplasmic] + C00021_S-Adenosyl-L-homocysteine [cytoplasmic] | several | - | - | -
1.0 S-Adenosyl-L-homocysteine (cyto) + 1.0 H+ (cyto) => 1.0 S-Adenosyl-L-homocysteine (extr) + 1.0 H+ (extr) | C00080_H+ [cytoplasmic] + C00021_S-Adenosyl-L-homocysteine [cytoplasmic] => C00080_H+ [extracellular] + C00021_S-Adenosyl-L-homocysteine [extracellular] | several | - | - | -
1.0 S-Adenosyl-L-homocysteine (extr) + 1.0 H+ (extr) => 1.0 S-Adenosyl-L-homocysteine (cyto) + 1.0 H+ (cyto) | C00080_H+ [extracellular] + C00021_S-Adenosyl-L-homocysteine [extracellular] => C00080_H+ [cytoplasmic] + C00021_S-Adenosyl-L-homocysteine [cytoplasmic] | several | - | - | -
S-Adenosyl-L-Homocysteine (Cyto) <=> S-Adenosyl-L-Homocysteine (Mito) | C00021_S-Adenosyl-L-homocysteine [cytoplasmic] <=> C00021_S-Adenosyl-L-homocysteine [mitochondria] | several | - | - | -
2.0 Cyanide ion (cyto) + 1.0 H+ (extr) <=> 1.0 H+ (cyto) + 2.0 Cyanide ion (extr) | 2 C00177_Cyanide ion [cytoplasmic] + C00080_H+ [extracellular] <=> 2 C00177_Cyanide ion [extracellular] + C00080_H+ [cytoplasmic] | several | - | - | -
1.0 H2O (cyto) + 1.0 ATP (cyto) + 1.0 H+ (cyto) + 1.0 Phosphatidylglycerol (extr) => 1.0 ADP (cyto) + 1.0 Orthophosphate (cyto) + 1.0 Phosphatidylglycerol (cyto) + 1.0 H+ (extr) | C00002_ATP [cytoplasmic] + C00344_Phosphatidylglycerol [extracellular] + C00080_H+ [cytoplasmic] + C00001 [cytoplasmic] => C00344_Phosphatidylglycerol [cytoplasmic] + C00008_ADP [cytoplasmic] + C00009_Orthophosphate [cytoplasmic] + C00080_H+ [extracellular] | several | - | - | -
1.0 N-Carbamoyl-L-aspartate (extr) + 1.0 H+ (extr) => 1.0 N-Carbamoyl-L-aspartate (cyto) + 1.0 H+ (cyto) | C00438_N-Carbamoyl-L-aspartate [extracellular] + C00080_H+ [extracellular] => C00438_N-Carbamoyl-L-aspartate [cytoplasmic] + C00080_H+ [cytoplasmic] | several | - | - | -
1.0 H+ (extr) + 1.0 Ascorbate (extr) <=> 1.0 H+ (cyto) + 1.0 Ascorbate (cyto) | C00072_Ascorbate [extracellular] + C00080_H+ [extracellular] <=> C00072_Ascorbate [cytoplasmic] + C00080_H+ [cytoplasmic] | several | - | - | -
1.0 L-Glutamate (cyto) + 1.0 H+ (cyto) => 1.0 L-Glutamate (extr) + 1.0 H+ (extr) | C00080_H+ [cytoplasmic] + C00025_L-Glutamate [cytoplasmic] => C00025_L-Glutamate [extracellular] + C00080_H+ [extracellular] | several | - | - | -
1.0 L-Glutamate (extr) => 1.0 L-Glutamate (cyto) | C00025_L-Glutamate [extracellular] => C00025_L-Glutamate [cytoplasmic] | several | - | - | -
L-Glutamate (Cyto) <=> L-Glutamate (Mito) | C00025_L-Glutamate [cytoplasmic] <=> C00025_L-Glutamate [mitochondria] | several | - | - | -
1.0 L-Glutamate (cyto) + 1.0 H+ (extr) => 1.0 L-Glutamate (extr) + 1.0 H+ (cyto) | C00080_H+ [extracellular] + C00025_L-Glutamate [cytoplasmic] => C00025_L-Glutamate [extracellular] + C00080_H+ [cytoplasmic] | several | - | - | -
1.0 L-Glutamate (extr) + 1.0 H+ (extr) => 1.0 L-Glutamate (cyto) + 1.0 H+ (cyto) | C00025_L-Glutamate [extracellular] + C00080_H+ [extracellular] => C00080_H+ [cytoplasmic] + C00025_L-Glutamate [cytoplasmic] | several | - | - | -
1.0 L-Glutamate (extr) + 1.0 H+ (extr) <=> 1.0 L-Glutamate (cyto) + 1.0 H+ (cyto) | C00025_L-Glutamate [extracellular] + C00080_H+ [extracellular] <=> C00080_H+ [cytoplasmic] + C00025_L-Glutamate [cytoplasmic] | several | - | - | -
H+ (extr) <=> H+ (cyto) | C00080_H+ [extracellular] <=> C00080_H+ [cytoplasmic] | several | - | - | -
1.0 H+ (cyto) + 1.0 Spermidine (cyto) => 1.0 Spermidine (extr) + 1.0 H+ (extr) | C00315_Spermidine [cytoplasmic] + C00080_H+ [cytoplasmic] => C00315_Spermidine [extracellular] + C00080_H+ [extracellular] | several | - | - | -
1.0 S-Methyl-L-methionine (extr) + 1.0 H+ (extr) => 1.0 S-Methyl-L-methionine (cyto) + 1.0 H+ (cyto) | C03172_S-Methyl-L-methionine [extracellular] + C00080_H+ [extracellular] => C03172_S-Methyl-L-methionine [cytoplasmic] + C00080_H+ [cytoplasmic] | several | - | - | -
1.0 H2O (cyto) + 1.0 O-Alkylglycerone phosphate (extr) + 1.0 ATP (cyto) + 1.0 H+ (cyto) => 1.0 O-Alkylglycerone phosphate (cyto) + 1.0 ADP (cyto) + 1.0 Orthophosphate (cyto) + 1.0 H+ (extr) | C00002_ATP [cytoplasmic] + C00080_H+ [cytoplasmic] + C03715_O-Alkylglycerone phosphate [extracellular] + C00001 [cytoplasmic] => C00008_ADP [cytoplasmic] + C00009_Orthophosphate [cytoplasmic] + C00080_H+ [extracellular] + C03715_O-Alkylglycerone phosphate [cytoplasmic] | several | - | - | -
1.0 L-Serine (extr) + 1.0 H+ (extr) => 1.0 H+ (cyto) + 1.0 L-Serine (cyto) | C00065_L-Serine [extracellular] + C00080_H+ [extracellular] => C00065_L-Serine [cytoplasmic] + C00080_H+ [cytoplasmic] | several | - | - | -
L-Serine (Mito) + H+ (Mito) <=> L-Serine (Cyto) + H+ (Cyto) | C00065_L-Serine [mitochondria] + C00080_H+ [mitochondria] <=> C00065_L-Serine [cytoplasmic] + C00080_H+ [cytoplasmic] | several | - | - | -
1.0 UDP-N-acetyl-alpha-D-glucosamine (cyto) + 1.0 H+ (extr) <=> 1.0 H+ (cyto) + 1.0 UDP-N-acetyl-alpha-D-glucosamine (extr) | C00043_UDP-N-acetyl-alpha-D-glucosamine [cytoplasmic] + C00080_H+ [extracellular] <=> C00080_H+ [cytoplasmic] + C00043_UDP-N-acetyl-alpha-D-glucosamine [extracellular] | several | - | - | -
1.0 H+ (extr) + 1.0 Menaquinone (extr) <=> 1.0 H+ (cyto) + 1.0 Menaquinone (cyto) | C00080_H+ [extracellular] + C00828_Menaquinone [extracellular] <=> C00080_H+ [cytoplasmic] + C00828_Menaquinone [cytoplasmic] | several | - | - | -
1.0 L-Threonine (extr) + 1.0 H+ (extr) <=> 1.0 L-Threonine (cyto) + 1.0 H+ (cyto) | C00188_L-Threonine [extracellular] + C00080_H+ [extracellular] <=> C00188_L-Threonine [cytoplasmic] + C00080_H+ [cytoplasmic] | several | - | - | -
1.0 Carbamate (cyto) + 1.0 H+ (cyto) => 1.0 Carbamate (extr) + 1.0 H+ (extr) | C01563_Carbamate [cytoplasmic] + C00080_H+ [cytoplasmic] => C01563_Carbamate [extracellular] + C00080_H+ [extracellular] | several | - | - | -
1.0 L-Rhamnofuranose (extr) + 1.0 H+ (extr) => 1.0 H+ (cyto) + 1.0 L-Rhamnofuranose (cyto) | C02431_L-Rhamnofuranose [extracellular] + C00080_H+ [extracellular] => C02431_L-Rhamnofuranose [cytoplasmic] + C00080_H+ [cytoplasmic] | several | - | - | -
1.0 Cystathionine (cyto) + 1.0 H+ (cyto) => 1.0 Cystathionine (extr) + 1.0 H+ (extr) | C00080_H+ [cytoplasmic] + C00542_Cystathionine [cytoplasmic] => C00542_Cystathionine [extracellular] + C00080_H+ [extracellular] | several | - | - | -
1.0 L-Glutamine (extr) + 1.0 H+ (extr) => 1.0 H+ (cyto) + 1.0 L-Glutamine (cyto) | C00064_L-Glutamine [extracellular] + C00080_H+ [extracellular] => C00064_L-Glutamine [cytoplasmic] + C00080_H+ [cytoplasmic] | several | - | - | -
1.0 L-Glutamine (extr) + 1.0 H+ (extr) <=> 1.0 H+ (cyto) + 1.0 L-Glutamine (cyto) | C00064_L-Glutamine [extracellular] + C00080_H+ [extracellular] <=> C00064_L-Glutamine [cytoplasmic] + C00080_H+ [cytoplasmic] | several | - | - | -
1.0 H+ (cyto) + 1.0 L-Glutamine (cyto) => 1.0 L-Glutamine (extr) + 1.0 H+ (extr) | C00064_L-Glutamine [cytoplasmic] + C00080_H+ [cytoplasmic] => C00064_L-Glutamine [extracellular] + C00080_H+ [extracellular] | several | - | - | -
1.0 L-Glutamine (extr) => 1.0 L-Glutamine (cyto) | C00064_L-Glutamine [extracellular] => C00064_L-Glutamine [cytoplasmic] | several | - | - | -
1.0 D-Glutamate (cyto) + 1.0 H+ (extr) => 1.0 D-Glutamate (extr) + 1.0 H+ (cyto) | C00217_D-Glutamate [cytoplasmic] + C00080_H+ [extracellular] => C00217_D-Glutamate [extracellular] + C00080_H+ [cytoplasmic] | several | - | - | -
1.0 H+ (cyto) + 1.0 N6,N6,N6-Trimethyl-L-lysine (cyto) => 1.0 N6,N6,N6-Trimethyl-L-lysine (extr) + 1.0 H+ (extr) | C00080_H+ [cytoplasmic] + C03793_N6,N6,N6-Trimethyl-L-lysine [cytoplasmic] => C00080_H+ [extracellular] + C03793_N6,N6,N6-Trimethyl-L-lysine [extracellular] | several | - | - | -
1.0 Folinic acid (extr) + 1.0 H+ (extr) => 1.0 Folinic acid (cyto) + 1.0 H+ (cyto) | C03479_Folinic acid [extracellular] + C00080_H+ [extracellular] => C03479_Folinic acid [cytoplasmic] + C00080_H+ [cytoplasmic] | several | - | - | -
1.0 D-Ornithine (cyto) + 1.0 H+ (cyto) => 1.0 D-Ornithine (extr) + 1.0 H+ (extr) | C00515_D-Ornithine [cytoplasmic] + C00080_H+ [cytoplasmic] => C00515_D-Ornithine [extracellular] + C00080_H+ [extracellular] | several | - | - | -